428_or_mb1_mdr_rdr_dp_mb2_lib_bz_fix (JorgeAEP/JorgeEspejel_MasterThesis): Pentose and glucuronate interconversions
Organism: an organism or community that the file does not name
3 reactions and 2 genes.
The model file names no subsystems; reactions are grouped by the subsystem or pathway that their identifiers have in BiGG, VMH, KEGG or MetaCyc, so a group may be only a fragment of its pathway.

1. D-arabinitol transport in via proton symporter
   D-Arabitol [extracellular space] + H+ [extracellular space] → D-Arabitol [cytosol] + H+ [cytosol]

2. D-arabitol dehydrogenase, EC 1.1.1.11
   D-Arabitol + NAD+ ⇌ H+ + NADH + D-Xylulose  (cytosol)
   Genes: IHNGAE_03683

3. Arabinose reductase, EC 1.1.1.2, 1.1.1.21
   L-Arabinose + H+ + NADPH → L Arabinitol + NADP+  (cytosol)
   Genes: IHNGAE_04071